Benzoate degradation in Bacillus flexus 27Col1.1E
Subsystem of AGORA 1.03 Bacillus flexus 27Col1.1E, a genome-scale metabolic model of Bacillus flexus 27Col1.1E. It holds 3 reactions and 7 genes.

- 2-Hydroxymuconate <-> 4-Oxalocrotonate in the cytosol. 4-oxalocrotonate tautomerase, encoded by g.209156.CDS.4008 or g.209156.CDS.5606.
- 2-Carboxy-2,5-dihydro-5-oxofuran-2-acetate + H+ -> 5-Oxo-4,5-dihydrofuran-2-acetate + CO2 in the cytosol. 4-carboxymuconolactone decarboxylase (EC 4.1.1.44), encoded by g.209156.CDS.1183 or g.209156.CDS.4292 or g.209156.CDS.2193 or g.209156.CDS.5345.
- 5-Oxo-4,5-dihydrofuran-2-acetate + H2O -> 3-Oxoadipate + H+ in the cytosol. 3-oxoadipate enol-lactone hydrolase (EC 3.1.1.24), encoded by g.209156.CDS.3643.